Cardiolipin Biosynthesis CL(10:0/i-13:0/17:0/19:0) (SMP0180704, PW182396)

Organism: Homo sapiens
Category: Metabolite Pathway / Metabolic

Summary
Cardiolipin (CL) is an important component of the inner mitochondrial membrane where it constitutes about 20% of the total lipid composition. It is essential for the optimal function of numerous enzymes that are involved in mitochondrial energy metabolism (Wikipedia). Cardiolipin biosynthesis occurs mainly in the mitochondria, but there also exists an alternative synthesis route for CDP-diacylglycerol that takes place in the endoplasmic reticulum. This second route may supplement this pathway. All membrane-localized enzymes are coloured dark green in the image. First, dihydroxyacetone phosphate (or glycerone phosphate) from glycolysis is used by the cytosolic enzyme glycerol-3-phosphate dehydrogenase [NAD(+)] to synthesize sn-glycerol 3-phosphate. Second, the mitochondrial outer membrane enzyme glycerol-3-phosphate acyltransferase esterifies an acyl-group to the sn-1 position of sn-glycerol 3-phosphate to form 1-acyl-sn-glycerol 3-phosphate (lysophosphatidic acid or LPA). Third, the enzyme 1-acyl-sn-glycerol-3-phosphate acyltransferase converts LPA into phosphatidic acid (PA or 1,2-diacyl-sn-glycerol 3-phosphate) by esterifying an acyl-group to the sn-2 position of the glycerol backbone. PA is then transferred to the inner mitochondrial membrane to continue cardiolipin synthesis. Fourth, magnesium-dependent phosphatidate cytidylyltransferase catalyzes the conversion of PA into CDP-diacylglycerol. Fifth, CDP-diacylglycerol--glycerol-3-phosphate 3-phosphatidyltransferase synthesizes phosphatidylglycerophosphate (PGP). Sixth, phosphatidylglycerophosphatase and protein-tyrosine phosphatase dephosphorylates PGP to form phosphatidylglycerol (PG). Last, cardiolipin synthase catalyzes the synthesis of cardiolipin by transferring a phosphatidyl group from a second CDP-diacylglycerol to PG. It requires a divalent metal cation cofactor.

References
PMID 16678169, PMID 21173190, PMID 22409430, PMID 18238778, PMID 16460752, PMID 24549054, PMID 7772607, PMID 14702039, PMID 17974005